Phenylpropanoid biosynthesis in Helicobacter pylori Hp H 24
Subsystem of AGORA2 Helicobacter pylori Hp H 24, a genome-scale metabolic model of Helicobacter pylori Hp H 24, version 2.01. It holds 4 reactions and 2 genes.
Reactions are grouped by the subsystem they have in other AGORA2 strains.

1. Coniferyl aldehyde:NADP oxidoreductase (CALDHOR)
   Coniferaldehyde + Water + Nicotinamide adenine dinucleotide phosphate ⇌ Ferulate + 2 proton + Nicotinamide adenine dinucleotide phosphate - reduced  (cytoplasm)
   Genes: DV44_RS04485 or WP_000418394.1

2. Coniferyl aldehyde:NAD oxidoreductase (CALDOR)
   Coniferaldehyde + Water + Nicotinamide adenine dinucleotide ⇌ Ferulate + 2 proton + Nicotinamide adenine dinucleotide - reduced  (cytoplasm)
   Genes: WP_000418394.1 or DV44_RS04485

3. sinapoyl aldehyde:NADP oxidoreductase (SALDOR)
   Water + Nicotinamide adenine dinucleotide phosphate + Sinapaldehyde ⇌ 2 proton + Nicotinamide adenine dinucleotide phosphate - reduced + Sinapate  (cytoplasm)
   Genes: DV44_RS04485 or WP_000418394.1

4. sinapoyl aldehyde:NAD oxidoreductase (SPLALDOR)
   Water + Nicotinamide adenine dinucleotide + Sinapaldehyde ⇌ 2 proton + Nicotinamide adenine dinucleotide - reduced + Sinapate  (cytoplasm)
   Genes: WP_000418394.1 or DV44_RS04485

Genes: DV44_RS04485, WP_000418394.1